One subsystem of EMBL GEMs Acidobacterium ailaaui PMMR2, a genome-scale metabolic model of Acidobacterium ailaaui PMMR2: 17 reactions and 14 genes.
The model file names no subsystems; reactions are grouped by the subsystem or pathway that their identifiers have in BiGG, VMH, KEGG or MetaCyc, so a group may be only a fragment of its pathway.

1. 3-hydroxyisobutyryl-CoA hydrolase, EC 3.1.2.4
   H2O + (S)-3-Hydroxyisobutyryl-CoA -> CoA + H+ + 3-Hydroxy-2-methylpropanoate  (cytosol)

2. Acetolactate synthase, EC 2.2.1.6
   H+ + 2 Pyruvate -> (S)-2-Acetolactate + CO2  (cytosol)
   Genes: WP_026441861.1 and WP_044933907.1

3. Ketol-acid reductoisomerase (2,3-dihydroxy-3-methylbutanoate), EC 1.1.1.86
   (R)-2,3-Dihydroxy-3-methylbutanoate + NADP+ <-> (S)-2-Acetolactate + H+ + NADPH  (cytosol)
   Genes: WP_026441860.1

4. Acyl CoA dehydrogenase  isobutyryl CoA, EC 1.3.99.2
   O2 + 2 Isobutyryl-CoA -> 2 H2O + 2 2-Methylprop-2-enoyl-CoA  (cytosol)
   Genes: WP_026443478.1 or WP_026443558.1

5. Dihydroxy-acid dehydratase (2,3-dihydroxy-3-methylbutanoate), EC 4.2.1.9
   (R)-2,3-Dihydroxy-3-methylbutanoate -> 3-Methyl-2-oxobutanoate + H2O  (cytosol)
   Genes: WP_026441862.1 or WP_026443549.1

6. 2-isopropylmalate synthase, EC 2.3.3.13
   3-Methyl-2-oxobutanoate + Acetyl-CoA + H2O -> 3-Carboxy-3-hydroxy-4-methylpentanoate + CoA + H+  (cytosol)
   Genes: WP_081823781.1

7. 2-isopropylmalate hydratase, EC 4.2.1.33
   2-Isopropylmaleate + H2O <-> 3-Carboxy-3-hydroxy-4-methylpentanoate  (cytosol)
   Genes: WP_026441864.1 or (WP_026441863.1 and WP_026441864.1)

8. Valine transaminase, EC 2.6.1.6
   2-Oxoglutarate + L-Valine <-> 3-Methyl-2-oxobutanoate + L-Glutamate  (cytosol)
   Genes: WP_026443270.1

9. Isoleucine transaminase, EC 2.6.1.42
   2-Oxoglutarate + L-Isoleucine <-> (S)-3-Methyl-2-oxopentanoate + L-Glutamate  (cytosol)
   Genes: WP_026443270.1

10. Leucine transaminase (irreversible), EC 2.6.1.67
   4-Methyl-2-oxopentanoate + L-Glutamate -> 2-Oxoglutarate + L-Leucine  (cytosol)
   Genes: WP_026443270.1

11. 3-isopropylmalate dehydrogenase, EC 1.1.1.85
   3-Carboxy-2-hydroxy-4-methylpentanoate + NAD+ -> 3-Carboxy-4-methyl-2-oxopentanoate + H+ + NADH  (cytosol)
   Genes: WP_026441865.1

12. 2-Oxo-4-methyl-3-carboxypentanoate decarboxylation, EC 1.1.1.85
   3-Carboxy-4-methyl-2-oxopentanoate + H+ -> 4-Methyl-2-oxopentanoate + CO2  (cytosol)
   Genes: none (spontaneous)

13. 3-isopropylmalate dehydratase, EC 4.2.1.33
   3-Carboxy-2-hydroxy-4-methylpentanoate <-> 2-Isopropylmaleate + H2O  (cytosol)
   Genes: WP_026441864.1 or (WP_026441863.1 and WP_026441864.1)

14. L-threonine deaminase, EC 4.3.1.19
   L-Threonine -> 2-Oxobutanoate + Ammonium  (cytosol)
   Genes: WP_026443057.1 or WP_044933875.1

15. 2-aceto-2-hydroxybutanoate synthase, EC 2.2.1.6
   2-Oxobutanoate + H+ + Pyruvate -> (S)-2-Aceto-2-hydroxybutanoate + CO2  (cytosol)
   Genes: WP_026441861.1 and WP_044933907.1

16. Ketol-acid reductoisomerase (2-Acetolactate), EC 1.1.1.86
   (S)-2-Aceto-2-hydroxybutanoate + H+ + NADPH <-> (R)-2,3-Dihydroxy-3-methylpentanoate + NADP+  (cytosol)
   Genes: WP_026441860.1

17. Dihydroxy-acid dehydratase (2,3-dihydroxy-3-methylpentanoate), EC 4.2.1.9
   (R)-2,3-Dihydroxy-3-methylpentanoate -> (S)-3-Methyl-2-oxopentanoate + H2O  (cytosol)
   Genes: WP_026441862.1 or WP_026443549.1

Genes: WP_026441861.1, WP_044933907.1, WP_026443478.1, WP_026443558.1, WP_026441862.1, WP_026443549.1, WP_026443270.1, WP_026441865.1, WP_026441864.1, WP_026441863.1, WP_081823781.1, WP_026441860.1, WP_026443057.1, WP_044933875.1

Subsystem: Valine, leucine, and isoleucine metabolism